L_lactis_310 (DriesClose/Validation-PaRMMoSaHN): UTP and CTP de novo biosynthesis
Organism: an organism or community that the file does not name
17 reactions and 4 genes.

reaction | equation | compartment | EC | gene rule | PMID
ATP:2'-deoxy-5-hydroxymethylcytidine-5'-diphosphate phosphotransferase | ATP + 2'-Deoxy-5-hydroxymethylcytidine-5'-diphosphate <-> ADP + 2'-Deoxy-5-hydroxymethylcytidine-5'-triphosphate | cytosol | 2.7.4.6 | MAHDIM_11880 | -
ATP:UDP phosphotransferase | ATP + UDP <-> ADP + UTP | cytosol | 2.7.4.6 | MAHDIM_11880 | -
UTP:ammonia ligase(ADP-forming) | ATP + NH3 + UTP -> Phosphate + 2 H+ + ADP + CTP | cytosol | 6.3.4.2 | MAHDIM_02845 | -
ATP:CDP phosphotransferase | ATP + CDP <-> ADP + CTP | cytosol | 2.7.4.6 | MAHDIM_11880 | -
UTP:L-glutamine amido-ligase (ADP-forming) | H2O + ATP + L-Glutamine + UTP -> Phosphate + 2 H+ + ADP + L-Glutamate + CTP | cytosol | 6.3.4.2 | MAHDIM_02845 | -
ATP:UMP phosphotransferase | H+ + ATP + UMP <-> ADP + UDP | cytosol | 2.7.4.22, 2.7.4.14, 2.7.4.5 | MAHDIM_11580 | -
ATP:GDP phosphotransferase | ATP + GDP <-> ADP + GTP | cytosol | 2.7.4.6 | MAHDIM_11880 | -
ATP:nucleoside-diphosphate phosphotransferase | ATP + NDP <-> ADP + NTP | cytosol | 2.7.4.6 | MAHDIM_11880 | -
ATP:CMP phosphotransferase | H+ + ATP + CMP -> ADP + CDP | cytosol | 2.7.4.14, 2.7.4.25 | MAHDIM_09620 or MAHDIM_11580 | -
ATP:IDP phosphotransferase | ATP + IDP <-> ADP + ITP | cytosol | 2.7.4.6 | MAHDIM_11880 | -
ATP:dADP phosphotransferase | ATP + dADP <-> ADP + dATP | cytosol | 2.7.4.6 | MAHDIM_11880 | -
ATP:dCMP phosphotransferase | H+ + ATP + dCMP <-> ADP + dCDP | cytosol | 2.7.4.14, 2.7.4.25 | MAHDIM_09620 or MAHDIM_11580 | -
ATP:dCDP phosphotransferase | ATP + dCDP <-> ADP + dCTP | cytosol | 2.7.4.6 | MAHDIM_11880 | -
ATP:dGDP phosphotransferase | ATP + dGDP <-> ADP + dGTP | cytosol | 2.7.4.6 | MAHDIM_11880 | -
ATP:dTDP phosphotransferase | ATP + dTDP <-> ADP + TTP | cytosol | 2.7.4.6 | MAHDIM_11880 | -
ATP:dUDP phosphotransferase | ATP + dUDP <-> ADP + dUTP | cytosol | 2.7.4.6 | MAHDIM_11880 | -
ATP:dIDP phosphotransferase | ATP + dIDP <-> ADP + dITP | cytosol | 2.7.4.6 | MAHDIM_11880 | -

Genes: MAHDIM_11880, MAHDIM_11580, MAHDIM_09620, MAHDIM_02845